Stickland Reaction in an organism or community that the file does not name
Subsystem of SRR9205972.asm1 (Gibbons-Lab/2021_microbiome_course_data), a genome-scale metabolic model of an organism or community that the file does not name. It holds 3 reactions and 2 genes.
The model file names no subsystems; reactions are grouped by the subsystem or pathway that their identifiers have in BiGG, VMH, KEGG or MetaCyc, so a group may be only a fragment of its pathway.

1. Branched-chain-amino-acid transaminase (ILETA2)
   (S)-3-Methyl-2-oxopentanoate + L-Glutamate <=> 2-Oxoglutarate + L-Isoleucine  (cytosol)
   Genes: k141_63_86

2. OIVD2E
   (S)-3-Methyl-2-oxopentanoate + CoA + 4 H+ + NAD+ => CO2 + 2-methylbutanoyl-CoA + NADH  (cytosol)

3. VOR2bE
   3-Methyl-2-oxobutanoate + CoA + Oxidized ferredoxin => CO2 + Reduced ferredoxin + H+ + Isobutyryl-CoA  (cytosol)
   Genes: k141_53_155

Genes: k141_63_86, k141_53_155